One subsystem of AGORA2 Staphylococcus aureus subsp aureus C427, a genome-scale metabolic model of Staphylococcus aureus subsp aureus C427, version 2.01: 10 reactions and 9 genes.

reaction | equation | compartment | EC | gene rule | PMID
5aizc decarboxylase | 5-amino-1-(5-phospho-D-ribosyl)imidazole-4-carboxylate + proton => 5-amino-1-(5-phospho-D-ribosyl)imidazole + Carbon dioxide | cytosol | 4.1.1.21 | (SASG_RS07430 and SASG_RS07425) or SASG_RS07430 or SASG_RS07425 | -
adenosine hydrolase | Adenosine + Water => Adenine + D-ribose | cytosol | 3.2.2.8 | SASG_RS17445 | -
Purine-Nucleoside Phosphorylase (Deoxyadenosine) | 2-deoxyadenosine + hydrogenphosphate <=> 2-Deoxy-D-ribose 1-phosphate + Adenine | cytosol | 2.4.2.1 | SASG_RS13545 or SASG_RS16845 | -
Purine-Nucleoside Phosphorylase (Deoxyguanosine) | Deoxyguanosine + hydrogenphosphate <=> 2-Deoxy-D-ribose 1-phosphate + Guanine | cytosol | 2.4.2.1, 2.4.2.4 | SASG_RS16845 or SASG_RS13545 | -
Purine-Nucleoside Phosphorylase (Deoxyinosine) | Deoxyinosine + hydrogenphosphate <=> 2-Deoxy-D-ribose 1-phosphate + Hypoxanthine | cytosol | 2.4.2.1, 2.4.2.4 | SASG_RS16845 or SASG_RS13545 | -
Purine-Nucleoside Phosphorylase (Inosine) | Inosine + hydrogenphosphate <=> Hypoxanthine + alpha-D-Ribose 1-phosphate | cytosol | 2.4.2.1, 2.4.2.15 | SASG_RS16845 or SASG_RS13545 | -
Purine-Nucleoside Phosphorylase (Guanosine) | Guanosine + hydrogenphosphate <=> Guanine + alpha-D-Ribose 1-phosphate | cytosol | 2.4.2.1, 2.4.2.15 | SASG_RS16845 or SASG_RS13545 | -
5-Nucleotidase (IMP) | Water + IMP => Inosine + hydrogenphosphate | cytosol | 3.1.3.5, 3.1.3.99 | SASG_RS16425 | -
xanthine phosphoribosyltransferase | 5-Phospho-alpha-D-ribose 1-diphosphate + Xanthine => Diphosphate + Xanthosine 5-phosphate | cytosol | 2.4.2.22, 2.4.2.8 | 585151.3.26.peg | -
Xanthine phosphoribosyltransferase, reversible | Diphosphate + Xanthosine 5-phosphate <=> 5-Phospho-alpha-D-ribose 1-diphosphate + Xanthine | cytosol | 2.4.2.22, 2.4.2.8 | SASG_RS05075 or SASG_RS04625 | -

Genes: SASG_RS07430, SASG_RS07425, SASG_RS17445, SASG_RS16425, SASG_RS13545, SASG_RS16845, 585151.3.26.peg, SASG_RS05075, SASG_RS04625

Subsystem: Purine catabolism